Arachidonic acid metabolism in Acinetobacter baumannii (strain AYE)
Subsystem of Path2Models BMID000000141405, a genome-scale metabolic model of Acinetobacter baumannii (strain AYE). It holds 4 reactions and 5 genes.
The model assigns no subsystems; reactions are grouped by the KEGG pathway of their KEGG reaction, so a group may be only a fragment of its pathway. Arrows are two-way because the pipeline did not curate directions.

1. Glutathione: 15-HPETE oxidoreductase, EC 1.11.1.9
   15(S)-HPETE(1-) + 2 glutathione <-> glutathione disulfide(2-) + H2O + 15(S)-HETE(1-)  (intracellular)
   Genes: ABAYE2184 or ABAYE3713
   KEGG R07035

2. Glutathione: 5-HPETE oxidoreductase, EC 1.11.1.9
   2 glutathione + 5(S)-HPTE <-> glutathione disulfide(2-) + H2O + 5-hydroxy-6E,8Z,11Z,14Z-icosatetraenoate  (intracellular)
   Genes: ABAYE2184 or ABAYE3713
   KEGG R07034

3. Phosphatidylcholine 2-acylhydrolase, EC 3.1.1.4
   arachidonate + 1-acylglycerophosphocholine <-> a 1,2-diacyl-sn-glycero-3-phosphocholine + H2O  (intracellular)
   Genes: ABAYE1646
   KEGG R01317

4. (5-Glutamyl)-peptide:amino-acid 5-glutamyltransferase, EC 2.3.2.2
   H(+) + an L-amino acid + leukotriene C4 <-> 5-L-glutamyl amino acid + leukotriene D4  (intracellular)
   Genes: ABAYE2905 or MetaCyc_GJXF_2796_MONOMER
   KEGG R03867

Genes: ABAYE2184, ABAYE3713, ABAYE1646, ABAYE2905, MetaCyc_GJXF_2796_MONOMER